One subsystem of AGORA2 Escherichia coli KTE203, a genome-scale metabolic model of Escherichia coli KTE203, version 2.01: 30 reactions and 29 genes.

- D-Arabinose 5-phosphate + H2O + Phosphoenolpyruvate <=> 3-Deoxy-D-manno-octulosonate 8-phosphate + phosphate in the cytosol. 3-deoxy-D-manno-octulosonic-acid 8-phosphate synthease, reversible (EC 2.5.1.55), encoded by A15G_RS10315.
- H2O + 3-Deoxy-D-manno-octulosonate 8-phosphate => 3-Deoxy-D-manno-2-octulosonate + phosphate in the cytosol. 3-deoxy-manno-octulosonate-8-phosphatase (EC 3.1.3.45), encoded by A15G_RS00840.
- CTP + 3-Deoxy-D-manno-2-octulosonate => CMP-3-deoxy-D-manno-octulosonate + Diphosphate in the cytosol. 3-deoxy-manno-octulosonate cytidylyltransferase (EC 2.7.7.38), encoded by (WP_000011590.1 or A15G_RS11850) or (A15G_RS15355 or WP_000922446.1 or A15G_RS09405).
- CMP-3-deoxy-D-manno-octulosonate + KDO-lipid IV(A) <=> CMP + H+ + KDO(2)-lipid IV(A) in the cytosol. 3-deoxy-D-manno-octulosonic acid transferase (EC 2.4.99.13), no gene assigned.
- Dodecanoyl-ACP (n-C12:0ACP) + KDO(2)-lipid IV(A) => acyl carrier protein + KDO(2)-lipid IV(A) with laurate in the cytosol. Endotoxin Synthesis (lauroyl transferase) (EC 2.3.1.-), encoded by A15G_RS07215 or A15G_RS04805 or A15G_RS11005.
- KDO(2)-lipid IV(A) with laurate + Myristoyl-ACP (n-C14:0ACP) => acyl carrier protein + KDO(2)-lipid (A) in the cytosol. Endotoxin Synthesis (myristoyl transferase) (EC 2.3.1.-), no gene assigned.
- ADP-L-glycero-D-manno-heptose + KDO(2)-lipid (A) => ADP + H+ + heptosyl-kdo2-lipidA in the cytosol. heptosyltransferase I (LPS core synthesis) (EC 2.4.1.-), encoded by A15G_RS20020.
- ADP-L-glycero-D-manno-heptose + heptosyl-kdo2-lipidA => ADP + H+ + heptosyl-heptosyl-kdo2-lipidA in the cytosol. heptosyltransferase II (LPS core synthesis) (EC 2.4.1.-), encoded by A15G_RS20025.
- ATP + heptosyl-heptosyl-kdo2-lipidA => ADP + H+ + phospho-heptosyl-heptosyl-kdo2-lipidA in the cytosol. LPS heptose kinase I (LPS core synthesis) (EC 2.7.1.166), encoded by A15G_RS19985.
- ADP-L-glycero-D-manno-heptose + phospho-heptosyl-heptosyl-kdo2-lipidA => ADP + H+ + heptosyl-phospho-heptosyl-heptosyl-kdo2-lipidA in the cytosol. heptosyltransferase III (LPS core synthesis) (EC 2.4.1.-), encoded by A15G_RS19975.
- ATP + heptosyl-phospho-heptosyl-heptosyl-kdo2-lipidA => ADP + H+ + phospho-heptosyl-phospho-heptosyl-heptosyl-kdo2-lipidA in the cytosol. LPS heptose kinase II (LPS core synthesis) (EC 2.7.1.167), encoded by A15G_RS20000.
- CMP-3-deoxy-D-manno-octulosonate + phospho-heptosyl-phospho-heptosyl-heptosyl-kdo2-lipidA => CMP + H+ + kdo-phospho-heptosyl-phospho-heptosyl-heptosyl-kdo2-lipidA in the cytosol. 3-deoxy-D-manno-octulosonic acid transferase III (LPS core biosynthesis) (EC 2.4.99.12), no gene assigned.
- dTDP-L-rhamnose + kdo-phospho-heptosyl-phospho-heptosyl-heptosyl-kdo2-lipidA => dTDP + H+ + inner core oligosaccharide lipid A (E coli) in the cytosol. rhamnosyltransferase I (LPS core biosynthesis) (EC 2.4.1.-), no gene assigned.
- inner core oligosaccharide lipid A (E coli) + UDPglucose => glucosyl-inner core oligosaccharide lipid A + H+ + UDP in the cytosol. glucosyltransferase I (LPS core synthesis) (EC 2.4.1.-), encoded by A15G_RS19980.
- glucosyl-inner core oligosaccharide lipid A + UDPglucose => galactosyl-glucosyl-inner core oligosaccharide lipid A + H+ + UDP in the cytosol. galactosyltransferase I (LPS core synthesis) (EC 2.4.1.-), no gene assigned.
- galactosyl-glucosyl-inner core oligosaccharide lipid A + UDPglucose => glucosyl-galactosyl-glucosyl-inner core oligosaccharide lipid A + H+ + UDP in the cytosol. glucosyltransferase II (LPS core synthesis) (EC 2.4.1.-), no gene assigned.
- glucosyl-galactosyl-glucosyl-inner core oligosaccharide lipid A + UDPglucose => glucosyl-glucosyl-galactosyl-glucosyl-inner core oligosaccharide lipid A + H+ + UDP in the cytosol. glucosyltransferase III (LPS core synthesis) (EC 2.4.1.-), encoded by A15G_RS20005.
- ADP-L-glycero-D-manno-heptose + glucosyl-glucosyl-galactosyl-glucosyl-inner core oligosaccharide lipid A => ADP + core oligosaccharide lipid A + H+ in the cytosol. heptosyltransferase IV (LPS core synthesis) (EC 2.4.1.56), no gene assigned.
- CMP-3-deoxy-D-manno-octulosonate + 2,3,23-Tetrakis(beta-hydroxymyristoyl)-D-glucosaminyl-1,6-beta-D-glucosamine 1,4-bisphosphate => CMP + H+ + KDO-lipid IV(A) in the cytosol. 3-deoxy-D-manno-octulosonic acid transferase (EC 2.4.99.12), no gene assigned.
- Sedoheptulose 7-phosphate <=> D-Glycero-D-manno-heptose 7-phosphate in the cytosol. sedoheptulose 7-phosphate isomerase (reversible) (EC 5.3.1.-), no gene assigned.
- ATP + D-Glycero-D-manno-heptose 7-phosphate => ADP + D-Glycero-D-manno-heptose 1,7-bisphosphate + H+ in the cytosol. D-glycero-D-manno-heptose 7-phosphate kinase (EC 2.7.1.167, 2.7.7.70), no gene assigned.
- D-Glycero-D-manno-heptose 1,7-bisphosphate + H2O => D-Glycero-D-manno-heptose 1-phosphate + phosphate in the cytosol. D-glycero-D-manno-heptose 1,7-bisphosphate phosphatase (EC 3.1.3.82, 3.1.3.83), encoded by A15G_RS15225 or WP_001299673.1.
- ATP + D-Glycero-D-manno-heptose 1-phosphate + H+ => ADP-D-glycero-D-manno-heptose + Diphosphate in the cytosol. D-glycero-D-manno-hepose 1-phosphate adenyltransferase (EC 2.7.1.167, 2.7.7.70), no gene assigned.
- ADP-D-glycero-D-manno-heptose => ADP-L-glycero-D-manno-heptose in the cytosol. ADP-D-glycero-D-manno-heptose epimerase (EC 5.1.3.20), encoded by A15G_RS20030 or WP_001298927.1.
- dTDP-4-dehydro-6-deoxy-L-mannose(2-) + H+ + NADPH <=> dTDP-L-rhamnose + NADP+ in the cytosol. dTDP-4-dehydrorhamnose reductase, reversible (EC 1.1.1.133), no gene assigned.
- H2O + UDP-3-O-(3-hydroxytetradecanoyl)-N-acetylglucosamine => Acetate + UDP-3-O-(3-hydroxytetradecanoyl)-D-glucosamine in the cytosol. UDP-3-O-acetylglucosamine deacetylase (EC 3.5.1.108), encoded by WP_000595482.1 or A15G_RS15730.
- (R)-3-Hydroxytetradecanoyl-[acyl-carrier protein] + UDP-3-O-(3-hydroxytetradecanoyl)-D-glucosamine => acyl carrier protein + H+ + UDP-2,3-bis(3-hydroxytetradecanoyl)glucosamine in the cytosol. UDP-3-O-(3-hydroxymyristoyl)glucosamine acyltransferase (EC 2.3.1.191), encoded by A15G_RS15335.
- 2,3-Bis(3-hydroxytetradecanoyl)-beta-D-glucosaminyl 1-phosphate + UDP-2,3-bis(3-hydroxytetradecanoyl)glucosamine => H+ + Lipid A Disaccharide + UDP in the cytosol. Lipid A disaccaride synthase (EC 2.4.1.182), encoded by WP_000139667.1 or A15G_RS15320.
- ATP + Lipid A Disaccharide => ADP + H+ + 2,3,23-Tetrakis(beta-hydroxymyristoyl)-D-glucosaminyl-1,6-beta-D-glucosamine 1,4-bisphosphate in the cytosol. Tetraacyldisaccharide 4kinase (EC 2.7.1.130), encoded by WP_001616011.1 or A15G_RS11865.
- H2O + UDP-2,3-bis(3-hydroxytetradecanoyl)glucosamine => 2 H+ + 2,3-Bis(3-hydroxytetradecanoyl)-beta-D-glucosaminyl 1-phosphate + UMP in the cytosol. UDP-sugar hydrolase (EC 3.6.1.45), encoded by A15G_RS13755.

Subsystem: Lipopolysaccharide biosynthesis